Transport reactions in Homo sapiens (part 20 of 22)
Subsystem of blankName (saracardoso/Metabolic_Models), a genome-scale metabolic model of Homo sapiens. It holds 4034 reactions and 586 genes.

3581. MAR05035
   uridine [cytosol] -> uridine [extracellular]
   Genes: SLC29A1 or SLC29A2
   Evidence: PMID 12838422, 12006583, 14747464, 16595656, 17187757, 17279066, 7479738
   MetaNetX MNXR105165 Closed in the default model.

3582. MAR06351
   Na+ [extracellular] + uridine [extracellular] -> Na+ [cytosol] + uridine [cytosol]
   Genes: SLC28A2 or SLC28A1
   Evidence: PMID 12856181, 10772724
   MetaNetX MNXR105167 Closed in the default model.

3583. MAR07719
   uridine [cytosol] <-> uridine [mitochondria]
   Genes: SLC29A1
   MetaNetX MNXR105165

3584. MAR08862
   uridine [cytosol] -> uridine [nucleus]
   MetaNetX MNXR105165 Closed in the default model.

3585. MAR07718
   uridine [cytosol] <-> uridine [lysosome]
   Genes: SLC29A3
   MetaNetX MNXR105165

3586. MAR06358
   2 Na+ [extracellular] + uridine [extracellular] -> 2 Na+ [cytosol] + uridine [cytosol]
   Genes: SLC28A3
   Evidence: PMID 12856181
   MetaNetX MNXR105168 Closed in the default model.

3587. Uridine Transport in via Proton Symport Reversible
   H+ [extracellular] + uridine [extracellular] -> H+ [cytosol] + uridine [cytosol]
   Genes: SLC28A3
   Rhea 29954, 29951; MetaNetX MNXR105166 Closed in the default model.

3588. MAR05039
   deoxyadenosine [extracellular] + Na+ [extracellular] -> deoxyadenosine [cytosol] + Na+ [cytosol]
   Genes: SLC28A1
   Evidence: PMID 12856181, 10772724
   MetaNetX MNXR105433 Closed in the default model.

3589. MAR06367
   deoxyadenosine [cytosol] -> deoxyadenosine [extracellular]
   Genes: SLC29A1 or SLC29A2
   Evidence: PMID 12838422, 12006583, 14747464, 16595656, 17187757, 17279066, 7479738
   MetaNetX MNXR97081 Closed in the default model.

3590. MAR06363
   deoxyadenosine [extracellular] + 2 Na+ [extracellular] -> deoxyadenosine [cytosol] + 2 Na+ [cytosol]
   Genes: SLC28A3
   Evidence: PMID 12856181 Closed in the default model.

3591. MAR05040
   deoxycytidine [extracellular] + Na+ [extracellular] -> deoxycytidine [cytosol] + Na+ [cytosol]
   Genes: SLC28A1
   Evidence: PMID 12856181, 10772724
   MetaNetX MNXR105434 Closed in the default model.

3592. MAR06368
   deoxycytidine [cytosol] <-> deoxycytidine [extracellular]
   Genes: SLC29A1 or SLC29A2
   Evidence: PMID 12838422, 12006583, 14747464, 16595656, 17187757, 17279066, 7479738
   MetaNetX MNXR97208

3593. MAR06364
   deoxycytidine [extracellular] + 2 Na+ [extracellular] -> deoxycytidine [cytosol] + 2 Na+ [cytosol]
   Genes: SLC28A3
   Evidence: PMID 12856181 Closed in the default model.

3594. MAR08475
   deoxycytidine [cytosol] <-> deoxycytidine [mitochondria]
   Genes: SLC29A1 or SLC29A2
   Evidence: PMID 12838422, 12006583, 14747464, 16595656, 17187757, 17279066, 7479738

3595. MAR08476
   deoxycytidine [cytosol] <-> deoxycytidine [nucleus]
   Genes: SLC29A1 or SLC29A2
   Evidence: PMID 12838422, 12006583, 14747464, 16595656, 17187757, 17279066, 7479738

3596. MAR05041
   deoxyguanosine [extracellular] + Na+ [extracellular] -> deoxyguanosine [cytosol] + Na+ [cytosol]
   Genes: SLC28A2
   Evidence: PMID 12856181, 10772724
   MetaNetX MNXR105435 Closed in the default model.

3597. MAR06366
   deoxyguanosine [cytosol] -> deoxyguanosine [extracellular]
   Genes: SLC29A1 or SLC29A2
   Evidence: PMID 12838422, 12006583, 14747464, 16595656, 17187757, 17279066, 7479738
   MetaNetX MNXR97324 Closed in the default model.

3598. MAR06359
   deoxyguanosine [extracellular] + 2 Na+ [extracellular] -> deoxyguanosine [cytosol] + 2 Na+ [cytosol]
   Genes: SLC28A3
   Evidence: PMID 12856181 Closed in the default model.

3599. MAR04997
   deoxyguanosine [cytosol] -> deoxyguanosine [mitochondria]
   Genes: SLC29A1 or SLC29A2
   Evidence: PMID 12006583, 16595656, 17187757, 3566277
   MetaNetX MNXR97324

3600. MAR05444
   ATP [cytosol] + H2O [cytosol] + S-glutathionyl-2-4-dinitrobenzene [cytosol] -> ADP [cytosol] + H+ [cytosol] + Pi [cytosol] + S-glutathionyl-2-4-dinitrobenzene [extracellular]
   Genes: ABCC5
   MetaNetX MNXR105502

3601. MAR05445
   ATP [cytosol] + H2O [cytosol] + S-glutathionyl-ethacrynic acid [cytosol] -> ADP [cytosol] + H+ [cytosol] + Pi [cytosol] + S-glutathionyl-ethacrynic acid [extracellular]
   Genes: ABCC5
   MetaNetX MNXR105503

3602. MAR05987
   Fe2+ [extracellular] + H+ [extracellular] -> Fe2+ [cytosol] + H+ [cytosol]
   Genes: SLC11A1 or SLC11A2 or SLC40A1
   Evidence: PMID 14530970
   Rhea 29581, 29579; MetaNetX MNXR99505

3603. MAR09197
   Fe2+ [cytosol] -> Fe2+ [extracellular]
   Genes: SLC40A1
   Rhea 28487, 28486 Closed in the default model.

3604. MAR05420
   Fe2+ [cytosol] -> Fe2+ [mitochondria]
   Genes: SLC25A37 or SLC25A28
   MetaNetX MNXR99501

3605. Transport of Iron (Fe2+), Mitochondrial
   Fe2+ [cytosol] + H+ [inner mitochondria] -> Fe2+ [mitochondria] + H+ [mitochondria]
   Evidence: PMID 10383398, 12755454
   MetaNetX MNXR99501 Closed in the default model.

3606. MAR05989
   H+ [extracellular] + zinc [extracellular] -> H+ [cytosol] + zinc [cytosol]
   Genes: SLC7A6 or SLC39A14 or SLC11A2 or SLC39A8 or SLC39A5 or SLC39A6 or SLC39A3 or SLC39A1 or SLC39A4 or SLC39A2 or SLC39A10
   Evidence: PMID 14530970
   MetaNetX MNXR105981

3607. MAR06370
   zinc [cytosol] -> zinc [extracellular]
   Genes: SLC30A1
   Evidence: PMID 12748859
   MetaNetX MNXR105280

3608. MAR06059
   H+ [extracellular] + thiamin [extracellular] -> H+ [cytosol] + thiamin [cytosol]
   Genes: SLC19A2 or SLC19A3
   Evidence: PMID 14770311
   MetaNetX MNXR104829 Closed in the default model.

3609. Transport of Thiamine
   ATP [cytosol] + H2O [cytosol] + thiamin [cytosol] -> ADP [cytosol] + H+ [cytosol] + Pi [cytosol] + thiamin [extracellular]
   Evidence: PMID 10964259, 8254515
   MetaNetX MNXR104816 Closed in the default model.

3610. Thiamine Transprot (Passive - Red Blood Cell)
   thiamin [extracellular] <-> thiamin [cytosol]
   Evidence: PMID 21749716
   MetaNetX MNXR104831

3611. Thiamine Transport in via Proton Antiport
   H+ [cytosol] + thiamin [extracellular] -> H+ [extracellular] + thiamin [cytosol]
   Genes: SLC19A2 or SLC19A3
   MetaNetX MNXR104829 Closed in the default model.

3612. MAR06185
   HCO3- [cytosol] + prostaglandin D2 [extracellular] + S-glutathionyl-2-4-dinitrobenzene [cytosol] -> HCO3- [extracellular] + prostaglandin D2 [cytosol] + S-glutathionyl-2-4-dinitrobenzene [extracellular]
   Genes: SLCO1B1
   Evidence: PMID 14579113, 11076396
   MetaNetX MNXR106176 Closed in the default model.

3613. MAR06186
   HCO3- [cytosol] + prostaglandin D2 [extracellular] + S-glutathionyl-ethacrynic acid [cytosol] -> HCO3- [extracellular] + prostaglandin D2 [cytosol] + S-glutathionyl-ethacrynic acid [extracellular]
   Genes: SLCO1B1
   Evidence: PMID 14579113, 11076396
   MetaNetX MNXR106177 Closed in the default model.

3614. MAR06200
   HCO3- [cytosol] + prostaglandin F2alpha [extracellular] + S-glutathionyl-2-4-dinitrobenzene [cytosol] -> HCO3- [extracellular] + prostaglandin F2alpha [cytosol] + S-glutathionyl-2-4-dinitrobenzene [extracellular]
   Genes: SLCO1B1
   Evidence: PMID 14579113, 11076396
   MetaNetX MNXR106191 Closed in the default model.

3615. MAR06201
   HCO3- [cytosol] + prostaglandin F2alpha [extracellular] + S-glutathionyl-ethacrynic acid [cytosol] -> HCO3- [extracellular] + prostaglandin F2alpha [cytosol] + S-glutathionyl-ethacrynic acid [extracellular]
   Genes: SLCO1B1
   Evidence: PMID 14579113, 11076396
   MetaNetX MNXR106192 Closed in the default model.

3616. MAR06354
   deoxyinosine [extracellular] + Na+ [extracellular] -> deoxyinosine [cytosol] + Na+ [cytosol]
   Genes: SLC28A2 or SLC28A3
   Evidence: PMID 12856181, 10772724
   MetaNetX MNXR106296 Closed in the default model.

3617. MAR06369
   deoxyinosine [cytosol] -> deoxyinosine [extracellular]
   Genes: SLC29A1 or SLC29A2
   Evidence: PMID 12838422, 12006583, 14747464, 16595656, 17187757, 17279066, 7479738
   MetaNetX MNXR97466 Closed in the default model.

3618. MAR06365
   deoxyinosine [extracellular] + 2 Na+ [extracellular] -> deoxyinosine [cytosol] + 2 Na+ [cytosol]
   Genes: SLC28A3
   Evidence: PMID 12856181 Closed in the default model.

3619. MAR06991
   nitrite [cytosol] <-> nitrite [extracellular]
   Rhea 28986, 28983

3620. Nitrite Dioxide Transport, Assumed Diffusion
   H+ [extracellular] + nitrite [extracellular] -> H+ [cytosol] + nitrite [cytosol]
   Rhea 28982, 28979; MetaNetX MNXR101984 Closed in the default model.

3621. MAR07629, EC 3.6.3.8
   ATP [cytosol] + 2 Ca2+ [cytosol] + H2O [cytosol] -> ADP [cytosol] + 2 Ca2+ [extracellular] + H+ [cytosol] + Pi [cytosol]
   Genes: ATP2C1 or ATP2B4 or ATP2C2 or ATP2B3 or ATP2B1 or ATP2A3 or ATP2B2 or ATP2A2 or ATP2A1
   MetaNetX MNXR96438 Closed in the default model.

3622. Na+/Ca2+-NH4+ Antiport
   Ca2+ [extracellular] + 4 Na+ [cytosol] + NH4+ [extracellular] -> Ca2+ [cytosol] + 4 Na+ [extracellular] + NH4+ [cytosol]
   Genes: SLC24A1 or SLC24A2
   Evidence: PMID 10484410, 10662833, 11294880, 12379639, 14770312, 9478004
   MetaNetX MNXR101921 Closed in the default model.

3623. MAR07630
   Ca2+ [cytosol] + 3 Na+ [extracellular] -> Ca2+ [extracellular] + 3 Na+ [cytosol]
   Genes: SLC8A3 or SLC8A2 or SLC8A1
   MetaNetX MNXR96461 Closed in the default model.

3624. Transport of Homocarnosine
   Ca2+ [cytosol] + H+ [extracellular] + homocarnosine [cytosol] <-> Ca2+ [extracellular] + H+ [cytosol] + homocarnosine [extracellular]
   Evidence: PMID 24514908

3625. Calcium (Ca+2) Transport via Diffusion (Extracellular to Cytosol)
   Ca2+ [extracellular] -> Ca2+ [cytosol]
   Evidence: PMID 21749716
   MetaNetX MNXR96436 Closed in the default model.

3626. MAR07631
   Ca2+ [cytosol] + K+ [cytosol] + 4 Na+ [extracellular] -> Ca2+ [extracellular] + K+ [extracellular] + 4 Na+ [cytosol]
   Genes: SLC24A1 or SLC24A4 or SLC24A2 or SLC24A3 or SLC24A5
   MetaNetX MNXR101920 Closed in the default model.

3627. MAR07632
   Ca2+ [cytosol] + 4 Na+ [extracellular] + NH3 [cytosol] -> Ca2+ [extracellular] + 4 Na+ [cytosol] + NH3 [extracellular]
   Genes: SLC24A1 or SLC24A2
   MetaNetX MNXR101921 Closed in the default model.

3628. Ca ATPase, EC 3.6.3.6
   ATP [cytosol] + Ca2+ [cytosol] + H2O [cytosol] -> ADP [cytosol] + Ca2+ [extracellular] + H+ [extracellular] + Pi [cytosol]
   Genes: ATP2B4 or ATP2B3 or ATP2B1 or ATP2B2
   Evidence: PMID 7876199, 8396145
   MetaNetX MNXR96438

3629. MAR07639
   D-aspartate [extracellular] + H+ [extracellular] + K+ [cytosol] + 3 Na+ [extracellular] -> D-aspartate [cytosol] + H+ [cytosol] + K+ [extracellular] + 3 Na+ [cytosol]
   Genes: SLC1A3 or SLC1A6 or SLC1A1 or SLC1A2 or SLC1A7
   MetaNetX MNXR96082 Closed in the default model.

3630. MAR07640
   D-aspartate [cytosol] <-> D-aspartate [peroxisome]
   MetaNetX MNXR96081

3631. D-Aspartate Transport, Extracellular
   D-aspartate [cytosol] <-> D-aspartate [extracellular]
   MetaNetX MNXR96081

3632. MAR07650
   ATP [cytosol] + estradiol-17beta 3-glucuronide [cytosol] + H2O [cytosol] -> ADP [cytosol] + estradiol-17beta 3-glucuronide [extracellular] + H+ [cytosol] + Pi [cytosol]
   Genes: ABCC4
   MetaNetX MNXR97953

3633. MAR07651
   estradiol-17beta 3-glucuronide [extracellular] + HCO3- [cytosol] -> estradiol-17beta 3-glucuronide [cytosol] + HCO3- [extracellular]
   Genes: SLCO1A2 or SLCO4A1 or SLCO1B3 or SLCO1B1 or SLCO1C1
   MetaNetX MNXR97952

3634. MAR07649
   estradiol-17beta 3-glucuronide [cytosol] <-> estradiol-17beta 3-glucuronide [endoplasmic reticulum]
   Genes: SLCO1A2 or SLCO4A1 or SLCO1B3 or SLCO1B1 or SLCO1C1
   MetaNetX MNXR97954

3635. 17Beta-Estradiol 3-Glucosiduronic Acid Transport by ABCa8
   ATP [cytosol] + estradiol-17beta 3-glucuronide [extracellular] + H2O [cytosol] -> ADP [cytosol] + estradiol-17beta 3-glucuronide [cytosol] + H+ [cytosol] + Pi [cytosol]
   Genes: ABCA8 Closed in the default model.

3636. MAR07666
   biotin [extracellular] + H+ [extracellular] -> biotin [cytosol] + H+ [cytosol]
   Genes: SLC16A1
   MetaNetX MNXR96334

3637. MAR07665
   biotin [cytosol] <-> biotin [nucleus]
   Rhea 28461, 28458; MetaNetX MNXR96333

3638. Release of Biotin Across the Basolatral Membrane
   biotin [cytosol] -> biotin [extracellular]
   Evidence: PMID 1953660, 21749321
   Rhea 28459, 28458; MetaNetX MNXR96333 Closed in the default model.

3639. MAR07667
   ATP [cytosol] + biotin [extracellular] + H2O [cytosol] + 2 Na+ [extracellular] -> ADP [cytosol] + biotin [cytosol] + H+ [cytosol] + 2 Na+ [cytosol] + Pi [cytosol]
   Genes: SLC5A6
   MetaNetX MNXR96336 Closed in the default model.

3640. MAR09609
   biotin [extracellular] + 2 Na+ [extracellular] -> biotin [cytosol] + 2 Na+ [cytosol]
   Genes: SLC5A6 Closed in the default model.

3641. Biotin Transport via Sodium Symport
   ATP [cytosol] + biotin [extracellular] + H2O [cytosol] + Na+ [extracellular] -> ADP [cytosol] + biotin [cytosol] + H+ [cytosol] + Na+ [cytosol] + Pi [cytosol]
   Genes: SLC5A6
   Evidence: PMID 10329687, 10334869, 12646417, 15561972, 9516450
   MetaNetX MNXR96336 Closed in the default model.

3642. Biotin Uptake (Antiport)
   biotin [extracellular] + H+ [cytosol] -> biotin [cytosol] + H+ [extracellular]
   Genes: SLC19A3
   Evidence: PMID 14770311, 15623830
   MetaNetX MNXR96337 Closed in the default model.

3643. MAR08015
   vitamin D3 [cytosol] -> vitamin D3 [extracellular]
   MetaNetX MNXR105203

3644. MAR08076
   2 HCO3- [cytosol] + Na+ [cytosol] -> 2 HCO3- [extracellular] + Na+ [extracellular]
   Genes: SLC4A7 or SLC4A4 or SLC4A9 or SLC4A5
   MetaNetX MNXR94798 Closed in the default model.

3645. MAR08077
   3 HCO3- [cytosol] + Na+ [cytosol] -> 3 HCO3- [extracellular] + Na+ [extracellular]
   Genes: SLC4A7 or SLC4A4 or SLC4A9 or SLC4A5
   MetaNetX MNXR94894 Closed in the default model.

3646. MAR08364
   acetone [extracellular] + H+ [extracellular] -> acetone [cytosol] + H+ [cytosol]
   Genes: SLC16A7 or SLC16A3 or SLC16A1
   MetaNetX MNXR95230

3647. MAR08365
   acetone [cytosol] + H+ [inner mitochondria] -> acetone [mitochondria] + H+ [mitochondria]
   Genes: SLC16A1
   MetaNetX MNXR95230

3648. Free Diffusion
   acetone [mitochondria] -> acetone [extracellular]
   Evidence: PMID 4358819

3649. MAR08635
   bilirubin [extracellular] + HCO3- [cytosol] -> bilirubin [cytosol] + HCO3- [extracellular]
   Genes: SLCO1B1
   MetaNetX MNXR96261 Closed in the default model.

3650. MAR08922
   2 ATP [cytosol] + 2 H2O [cytosol] + 3 L-metanephrine [cytosol] -> 2 ADP [cytosol] + 2 H+ [cytosol] + 3 L-metanephrine [extracellular] + 2 Pi [cytosol]
   MetaNetX MNXR101465 Closed in the default model.

3651. Transport of Metanephrine
   L-metanephrine [extracellular] <-> L-metanephrine [cytosol]
   Evidence: PMID 24870542

3652. Metanephrine Secretion via Secretory Vesicle (ATP Driven), EC 1.1.1.37
   ATP [cytosol] + H2O [cytosol] + L-metanephrine [cytosol] -> ADP [cytosol] + H+ [cytosol] + L-metanephrine [extracellular] + Pi [cytosol]
   MetaNetX MNXR101465 Closed in the default model.

3653. MAR08923
   ATP [cytosol] + H2O [cytosol] + phylloquinone [extracellular] -> ADP [cytosol] + H+ [cytosol] + phylloquinone [cytosol] + Pi [cytosol]
   MetaNetX MNXR102652 Closed in the default model.

3654. Transport of Vitamin K into Lymph
   phylloquinone [cytosol] -> phylloquinone [extracellular]
   Evidence: PMID 18841274
   MetaNetX MNXR105205 Closed in the default model.

3655. MAR08929
   D-proline [extracellular] + H+ [extracellular] -> D-proline [cytosol] + H+ [cytosol]
   Genes: SLC36A1
   MetaNetX MNXR103188

3656. D-Proline Transport, Extracellular
   D-proline [cytosol] <-> D-proline [extracellular]
   MetaNetX MNXR103209

3657. MAR08932
   HCO3- [cytosol] + prostaglandin D2 [extracellular] -> HCO3- [extracellular] + prostaglandin D2 [cytosol]
   Genes: SLCO2A1
   MetaNetX MNXR103198 Closed in the default model.

3658. MAR09178
   etiocholanolone [cytosol] <-> etiocholanolone [extracellular]

3659. MAR09180
   D-ornithine [cytosol] -> D-ornithine [extracellular] Closed in the default model.

3660. Transport of Ornithine, Extracellular Space
   D-ornithine [cytosol] + H+ [extracellular] <-> D-ornithine [extracellular] + H+ [cytosol]
   Evidence: PMID 12807890

3661. MAR09195
   creatinine [cytosol] <-> creatinine [extracellular]
   Genes: SLC22A2

3662. MAR09619
   creatinine [extracellular] + H+ [extracellular] -> creatinine [cytosol] + H+ [cytosol]
   Genes: SLC47A1 or SLC47A2 Closed in the default model.

3663. MAR09649
   coproporphyrin I [cytosol] <-> coproporphyrin I [extracellular]

3664. Transport by OATP1B Carriers into Extracellular Space
   coproporphyrin I [extracellular] + HCO3- [cytosol] -> coproporphyrin I [cytosol] + HCO3- [extracellular]
   Genes: SLCO1B3 or SLCO1B1
   Evidence: PMID 26383540 Closed in the default model.

3665. Transport by Atb Binding Cassette Transporter ABCc2 into Extracellular Space, EC 3.6.3.44
   ATP [cytosol] + coproporphyrin I [cytosol] + H2O [cytosol] -> ADP [cytosol] + coproporphyrin I [extracellular] + H+ [cytosol] + Pi [cytosol]
   Genes: ABCC2
   Evidence: PMID 19656454 Closed in the default model.

3666. MAR09650
   coproporphyrin III [cytosol] <-> coproporphyrin III [extracellular]

3667. Transport by OATP1B Carriers into Extracellular Space, EC 3.6.3.44
   coproporphyrin III [extracellular] + HCO3- [cytosol] -> coproporphyrin III [cytosol] + HCO3- [extracellular]
   Genes: SLCO1B3 or SLCO1B1 or SLCO2B1
   Evidence: PMID 26383540 Closed in the default model.

3668. Transport by Atb Binding Cassette Transporter ABCc2 into Extracellular Space
   ATP [cytosol] + coproporphyrin III [cytosol] + H2O [cytosol] -> ADP [cytosol] + coproporphyrin III [extracellular] + H+ [cytosol] + Pi [cytosol]
   Genes: ABCC2 or ABCB6
   Evidence: PMID 19656454, 25573285 Closed in the default model.

3669. MAR02116
   vitamin D3 [cytosol] + H+ [inner mitochondria] -> H+ [mitochondria] + vitamin D3 [mitochondria]
   Genes: FOSL1 Closed in the default model.

3670. Vitamin D3 Transport from Mitochondria
   vitamin D3 [mitochondria] -> vitamin D3 [cytosol]
   MetaNetX MNXR105203 Closed in the default model.

3671. Vitamin D3 Transport in Mitochondria
   vitamin D3 [cytosol] -> vitamin D3 [mitochondria]
   MetaNetX MNXR105203 Closed in the default model.

3672. MAR02127
   calcitriol [cytosol] <-> calcitriol [mitochondria]

3673. MAR02141, EC 1.14.13.126
   calcitriol + H+ + NADPH + O2 -> calcitetrol + H2O + NADP+  (mitochondria)
   Genes: CYP24A1
   KEGG R09515

3674. MAR04743
   5-aminolevulinate [cytosol] <-> 5-aminolevulinate [mitochondria]
   Rhea 64819, 64816; MetaNetX MNXR95062

3675. MAR06332
   ATP [mitochondria] + dADP [cytosol] -> ATP [cytosol] + dADP [mitochondria]
   Genes: SLC25A19
   Evidence: PMID 14598172
   MetaNetX MNXR97631

3676. MAR07804
   dADP [mitochondria] + dCDP [cytosol] <-> dADP [cytosol] + dCDP [mitochondria]
   Genes: SLC25A19
   MetaNetX MNXR97628

3677. MAR06335
   ADP [mitochondria] + dADP [cytosol] -> ADP [cytosol] + dADP [mitochondria]
   Genes: SLC25A19
   Evidence: PMID 14598172
   MetaNetX MNXR97630

3678. MAR07806
   dADP [mitochondria] + dGDP [cytosol] <-> dADP [cytosol] + dGDP [mitochondria]
   Genes: SLC25A19
   MetaNetX MNXR97629

3679. MAR07812
   dADP [cytosol] + dUDP [mitochondria] <-> dADP [mitochondria] + dUDP [cytosol]
   Genes: SLC25A19
   MetaNetX MNXR97634

3680. MAR07820
   dADP [cytosol] + dTDP [mitochondria] <-> dADP [mitochondria] + dTDP [cytosol]
   Genes: SLC25A19
   MetaNetX MNXR97642

3681. MAR07831
   dADP [mitochondria] + dUTP [cytosol] -> dADP [cytosol] + dUTP [mitochondria]
   Genes: SLC25A19
   MetaNetX MNXR97653

3682. MAR07838
   dADP [mitochondria] + dTTP [cytosol] -> dADP [cytosol] + dTTP [mitochondria]
   Genes: SLC25A19
   MetaNetX MNXR97662

3683. MAR07844
   dADP [mitochondria] + dCTP [cytosol] -> dADP [cytosol] + dCTP [mitochondria]
   Genes: SLC25A19
   MetaNetX MNXR97667

3684. MAR07847
   dADP [mitochondria] + dGTP [cytosol] -> dADP [cytosol] + dGTP [mitochondria]
   Genes: SLC25A19
   MetaNetX MNXR97672

3685. MAR07854
   dADP [mitochondria] + dATP [cytosol] -> dADP [cytosol] + dATP [mitochondria]
   Genes: SLC25A19
   MetaNetX MNXR97175

3686. MAR07808
   dTDP [cytosol] + dUDP [mitochondria] <-> dTDP [mitochondria] + dUDP [cytosol]
   Genes: SLC25A19
   MetaNetX MNXR97632

3687. MAR07818
   dGDP [cytosol] + dTDP [mitochondria] <-> dGDP [mitochondria] + dTDP [cytosol]
   Genes: SLC25A19
   MetaNetX MNXR97641

3688. MAR07810
   dGDP [cytosol] + dUDP [mitochondria] <-> dGDP [mitochondria] + dUDP [cytosol]
   Genes: SLC25A19
   MetaNetX MNXR97633

3689. MAR07824
   dCDP [mitochondria] + dGDP [cytosol] <-> dCDP [cytosol] + dGDP [mitochondria]
   Genes: SLC25A19
   MetaNetX MNXR97644

3690. MAR07814
   dCDP [cytosol] + dUDP [mitochondria] <-> dCDP [mitochondria] + dUDP [cytosol]
   Genes: SLC25A19
   MetaNetX MNXR97635

3691. MAR07822
   dCDP [cytosol] + dTDP [mitochondria] <-> dCDP [mitochondria] + dTDP [cytosol]
   Genes: SLC25A19
   MetaNetX MNXR97643

3692. MAR07830
   dATP [cytosol] + dCDP [mitochondria] -> dATP [mitochondria] + dCDP [cytosol]
   Genes: SLC25A19
   MetaNetX MNXR97652

3693. MAR07825
   ADP [mitochondria] + dCDP [cytosol] -> ADP [cytosol] + dCDP [mitochondria]
   Genes: SLC25A19
   MetaNetX MNXR97646

3694. MAR07832
   dCDP [mitochondria] + dUTP [cytosol] -> dCDP [cytosol] + dUTP [mitochondria]
   Genes: SLC25A19
   MetaNetX MNXR97654

3695. MAR07826
   ATP [mitochondria] + dCDP [cytosol] -> ATP [cytosol] + dCDP [mitochondria]
   Genes: SLC25A19
   MetaNetX MNXR97647

3696. MAR07840
   dCDP [mitochondria] + dTTP [cytosol] -> dCDP [cytosol] + dTTP [mitochondria]
   Genes: SLC25A19
   MetaNetX MNXR97664

3697. MAR07841
   dCDP [mitochondria] + dCTP [cytosol] -> dCDP [cytosol] + dCTP [mitochondria]
   Genes: SLC25A19
   MetaNetX MNXR97204

3698. MAR07852
   dCDP [mitochondria] + dGTP [cytosol] -> dCDP [cytosol] + dGTP [mitochondria]
   Genes: SLC25A19
   MetaNetX MNXR97676

3699. MAR07815
   ATP [mitochondria] + dTDP [cytosol] -> ATP [cytosol] + dTDP [mitochondria]
   Genes: SLC25A19
   MetaNetX MNXR97639

3700. MAR07827
   dTDP [mitochondria] + dUTP [cytosol] -> dTDP [cytosol] + dUTP [mitochondria]
   Genes: SLC25A19
   MetaNetX MNXR97649

3701. MAR07816
   ADP [mitochondria] + dTDP [cytosol] -> ADP [cytosol] + dTDP [mitochondria]
   Genes: SLC25A19
   MetaNetX MNXR97640

3702. MAR07836
   dTDP [mitochondria] + dTTP [cytosol] -> dTDP [cytosol] + dTTP [mitochondria]
   Genes: SLC25A19
   MetaNetX MNXR97660

3703. MAR07856
   dTDP [cytosol] -> dTDP [nucleus]
   MetaNetX MNXR97803 Closed in the default model.

3704. MAR07848
   dATP [cytosol] + dTDP [mitochondria] -> dATP [mitochondria] + dTDP [cytosol]
   Genes: SLC25A19
   MetaNetX MNXR97673

3705. MAR07850
   dGTP [cytosol] + dTDP [mitochondria] -> dGTP [mitochondria] + dTDP [cytosol]
   Genes: SLC25A19
   MetaNetX MNXR97675

3706. MAR06334
   ATP [mitochondria] + dUDP [cytosol] -> ATP [cytosol] + dUDP [mitochondria]
   Genes: SLC25A19
   Evidence: PMID 14598172
   MetaNetX MNXR97637

3707. MAR07828
   dUDP [mitochondria] + dUTP [cytosol] -> dUDP [cytosol] + dUTP [mitochondria]
   Genes: SLC25A19
   MetaNetX MNXR97650

3708. MAR06337
   ADP [mitochondria] + dUDP [cytosol] -> ADP [cytosol] + dUDP [mitochondria]
   Genes: SLC25A19
   Evidence: PMID 14598172
   MetaNetX MNXR97636

3709. MAR07835
   dTTP [cytosol] + dUDP [mitochondria] -> dTTP [mitochondria] + dUDP [cytosol]
   Genes: SLC25A19
   MetaNetX MNXR97659

3710. MAR07858
   dUDP [cytosol] -> dUDP [nucleus]
   MetaNetX MNXR97812 Closed in the default model.

3711. MAR07839
   dATP [cytosol] + dUDP [mitochondria] -> dATP [mitochondria] + dUDP [cytosol]
   Genes: SLC25A19
   MetaNetX MNXR97663

3712. MAR07842
   dCTP [cytosol] + dUDP [mitochondria] -> dCTP [mitochondria] + dUDP [cytosol]
   Genes: SLC25A19
   MetaNetX MNXR97665

3713. MAR07849
   dGTP [cytosol] + dUDP [mitochondria] -> dGTP [mitochondria] + dUDP [cytosol]
   Genes: SLC25A19
   MetaNetX MNXR97674

3714. MAR07829
   dGDP [mitochondria] + dUTP [cytosol] -> dGDP [cytosol] + dUTP [mitochondria]
   Genes: SLC25A19
   MetaNetX MNXR97651

3715. MAR06333
   ATP [mitochondria] + dGDP [cytosol] -> ATP [cytosol] + dGDP [mitochondria]
   Genes: SLC25A19
   Evidence: PMID 14598172
   MetaNetX MNXR97648

3716. MAR07837
   dGDP [mitochondria] + dTTP [cytosol] -> dGDP [cytosol] + dTTP [mitochondria]
   Genes: SLC25A19
   MetaNetX MNXR97661

3717. MAR06336
   ADP [mitochondria] + dGDP [cytosol] -> ADP [cytosol] + dGDP [mitochondria]
   Genes: SLC25A19
   Evidence: PMID 14598172
   MetaNetX MNXR106294

3718. MAR07843
   dCTP [cytosol] + dGDP [mitochondria] -> dCTP [mitochondria] + dGDP [cytosol]
   Genes: SLC25A19
   MetaNetX MNXR97666

3719. MAR07851
   dGDP [mitochondria] + dGTP [cytosol] -> dGDP [cytosol] + dGTP [mitochondria]
   Genes: SLC25A19
   MetaNetX MNXR97327

3720. MAR07853
   dATP [cytosol] + dGDP [mitochondria] -> dATP [mitochondria] + dGDP [cytosol]
   Genes: SLC25A19
   MetaNetX MNXR97677

3721. MAR09179
   D-ornithine [cytosol] <-> D-ornithine [peroxisome]

3722. Transport of Ornithine, Peroxisomal
   D-ornithine [peroxisome] + H+ [cytosol] -> D-ornithine [cytosol] + H+ [peroxisome]
   Evidence: PMID 12807890 Closed in the default model.

3723. MAR05424
   N-acetylneuraminate [cytosol] <-> N-acetylneuraminate [nucleus]
   Rhea 28994, 28991; MetaNetX MNXR95292

3724. MAR08828
   PI pool [cytosol] <-> PI pool [nucleus]
   MetaNetX MNXR102336

3725. MAR08894
   GMP [cytosol] -> GMP [nucleus]
   MetaNetX MNXR100386 Closed in the default model.

3726. MAR07196
   H+ [cytosol] + N-acetylneuraminate [cytosol] <-> H+ [lysosome] + N-acetylneuraminate [lysosome]
   Genes: SLC17A5
   Rhea 28990, 28987; MetaNetX MNXR95291

3727. MAR07727
   GMP [cytosol] <-> GMP [lysosome]

3728. MAR07331
   GMP [cytosol] <-> GMP [Golgi apparatus]
   MetaNetX MNXR100386

3729. MAR07733
   GDP-L-fucose [cytosol] + GMP [Golgi apparatus] <-> GDP-L-fucose [Golgi apparatus] + GMP [cytosol]
   Genes: SLC35C1
   MetaNetX MNXR100089

3730. MAR00466
   PS-LD pool [cytosol] -> PS-LD pool [endoplasmic reticulum]
   MetaNetX MNXR103316 Closed in the default model.

3731. MAR01672
   7alpha-hydroxycholest-4-en-3-one [cytosol] -> 7alpha-hydroxycholest-4-en-3-one [endoplasmic reticulum]
   Evidence: PMID 12543708
   MetaNetX MNXR105234 Closed in the default model.

3732. Active Transport
   7alpha-hydroxycholest-4-en-3-one [endoplasmic reticulum] + ATP [endoplasmic reticulum] + H2O [endoplasmic reticulum] -> 7alpha-hydroxycholest-4-en-3-one [cytosol] + ADP [endoplasmic reticulum] + H+ [endoplasmic reticulum] + Pi [endoplasmic reticulum]
   Evidence: PMID 12543708
   MetaNetX MNXR105427 Closed in the default model.

3733. Transport of 7Alpha-Hydroxycholest-4-En-3-One, Active Transport
   7alpha-hydroxycholest-4-en-3-one [cytosol] + ATP [cytosol] + H2O [cytosol] -> ADP [cytosol] + H+ [cytosol] + Pi [cytosol] + 7alpha-hydroxycholest-4-en-3-one [extracellular]
   Genes: ABCB11 or ABCC3 or ABCC11
   Evidence: PMID 19498215 Closed in the default model.

3734. Transport of 7Alpha-Hydroxycholest-4-En-3-One, Sodium Symport
   7alpha-hydroxycholest-4-en-3-one [cytosol] + Na+ [cytosol] -> Na+ [extracellular] + 7alpha-hydroxycholest-4-en-3-one [extracellular]
   Genes: SLC10A1
   Evidence: PMID 19498215 Closed in the default model.

3735. MAR05203
   apoB100 [cytosol] -> apoB100 [endoplasmic reticulum]
   Evidence: PMID 12006608 Closed in the default model.

3736. MAR05211
   apoE [cytosol] -> apoE [endoplasmic reticulum]
   Evidence: PMID 12006608 Closed in the default model.

3737. MAR09177
   etiocholanolone [cytosol] <-> etiocholanolone [endoplasmic reticulum]

3738. Transport of 3Alpha-Hydroxy-5Beta-Androstan-17-One, Endoplasmatic Reticulum
   ATP [cytosol] + etiocholanolone [endoplasmic reticulum] + H2O [cytosol] -> ADP [cytosol] + etiocholanolone [cytosol] + H+ [cytosol] + Pi [cytosol]
   Evidence: PMID 15290871 Closed in the default model.

3739. Transport of 3Alpha-Hydroxy-5Beta-Androstan-17-One, Extracellular
   ATP [cytosol] + etiocholanolone [cytosol] + H2O [cytosol] -> ADP [cytosol] + etiocholanolone [extracellular] + H+ [cytosol] + Pi [cytosol]
   Genes: ABCB1
   Evidence: PMID 15290871

3740. Transport of Pristanoyl Coenzyme A, Peroxisomal
   Pristanoyl Coenzyme A [peroxisome] <-> Pristanoyl Coenzyme A [cytosol]
   MetaNetX MNXR103184

3741. Transport of Pristanoylcoa from Cytosol to Peroxisomes.
   ATP [cytosol] + H2O [cytosol] + Pristanoyl Coenzyme A [cytosol] -> ADP [cytosol] + H+ [cytosol] + Pi [cytosol] + Pristanoyl Coenzyme A [peroxisome]
   Genes: ABCD3
   Evidence: PMID 11356164
   MetaNetX MNXR103183 Closed in the default model.

3742. Phosphatidylserine Flippase
   ATP [cytosol] + H2O [cytosol] + PS-LD pool [extracellular] -> ADP [cytosol] + H+ [cytosol] + Pi [cytosol] + PS-LD pool [cytosol]
   Genes: ATP8A1 or ATP10A
   Evidence: PMID 10198212, 10856717, 11353404
   MetaNetX MNXR103247 Closed in the default model.

3743. Phosphatidylserine Flippase
   ATP [cytosol] + H2O [cytosol] + PS-LD pool [cytosol] -> ADP [cytosol] + H+ [cytosol] + Pi [cytosol] + PS-LD pool [mitochondria]
   Genes: ATP8A1 or ATP10A
   Evidence: PMID 10198212, 10856717, 11353404
   MetaNetX MNXR103249

3744. Transport of Phosphatidylserine, EC 2.7.8.8
   PS-LD pool [extracellular] <-> PS-LD pool [cytosol]
   MetaNetX MNXR103316

3745. Phosphatidylserine Transport by ABCa1
   ATP [cytosol] + H2O [cytosol] + PS-LD pool [cytosol] -> ADP [cytosol] + H+ [cytosol] + Pi [cytosol] + PS-LD pool [extracellular]
   Genes: ABCA1 Closed in the default model.

3746. Cholesterol Ester Transporter
   cholesterol-ester pool [extracellular] <-> cholesterol-ester pool [cytosol]
   Evidence: PMID 12840657
   MetaNetX MNXR105236

3747. Transport of Cholesterol Ester
   cholesterol-ester pool [cytosol] -> cholesterol-ester pool [extracellular] Closed in the default model.

3748. Free Diffusion
   HCO3- [cytosol] <-> HCO3- [mitochondria]
   Evidence: PMID 911815
   Rhea 28698, 28695; MetaNetX MNXR100484

3749. Release of B12 by SIMPle Diffusion
   cobamide-coenzyme [cytosol] -> cobamide-coenzyme [extracellular]
   MetaNetX MNXR96480

3750. Transport of Adenosylcobalamin into the Intestine
   cobamide-coenzyme [extracellular] -> cobamide-coenzyme [cytosol]
   Genes: CUBN and CBLIF and AMN
   Evidence: PMID 19832808

3751. Transport of Glycylproline by the Apical Pept1 Amino Acid Transporters
   H+ [extracellular] + Glycylproline [extracellular] -> H+ [cytosol] + Glycylproline [cytosol]
   Genes: SLC15A1
   Evidence: PMID 7858848, 14965252, 14977407, 10330047
   MetaNetX MNXR100359 Closed in the default model.

3752. Transport of Glycylproline
   Glycylproline [cytosol] <-> Glycylproline [extracellular]
   Evidence: PMID 24870542

3753. Transport of Leucylleucine by the Apical Pept1 Amino Acid Transporters
   H+ [extracellular] + Leucylleucine [extracellular] -> H+ [cytosol] + Leucylleucine [cytosol]
   Genes: SLC15A1
   Evidence: PMID 7858848, 14965252, 14977407, 10330047
   MetaNetX MNXR101051 Closed in the default model.

3754. Transport of Leucylleucine, Reversible
   Leucylleucine [cytosol] <-> Leucylleucine [extracellular]
   Evidence: PMID 24870542

3755. Transport of Prolylglycine by the Apical Pept1 Amino Acid Transporters
   H+ [extracellular] + L-Prolinylglycine [extracellular] -> H+ [cytosol] + L-Prolinylglycine [cytosol]
   Genes: SLC15A1
   Evidence: PMID 7858848, 14965252, 14977407, 10330047
   MetaNetX MNXR103189 Closed in the default model.

3756. Transport of Prolylglycine
   L-Prolinylglycine [cytosol] <-> L-Prolinylglycine [extracellular]
   Evidence: PMID 24870542

3757. Vitamin Transport by ABCa4
   ATP [cytosol] + H2O [cytosol] + retinal [extracellular] -> ADP [cytosol] + H+ [cytosol] + Pi [cytosol] + retinal [cytosol]
   Genes: ABCA4 Closed in the default model.

3758. Transport of Retinal
   retinal [cytosol] <-> retinal [extracellular]
   Evidence: PMID 24870542

3759. Transport of O-Propanoylcarnitine
   Na+ [cytosol] + O-propanoylcarnitine [cytosol] -> Na+ [extracellular] + O-propanoylcarnitine [extracellular]
   Genes: SLC22A5

3760. Transport of O-Propanoylcarnitine
   O-propanoylcarnitine [extracellular] -> O-propanoylcarnitine [cytosol] Closed in the default model.

3761. Transport of O-Propanoylcarnitine, Sodium Symport
   O-propanoylcarnitine [cytosol] -> O-propanoylcarnitine [extracellular] Closed in the default model.

3762. Transport of 6Z,9Z-Octadecadienoylcarnitine
   (6Z,9Z)-octadecadienoylcarnitine [cytosol] + Na+ [cytosol] -> Na+ [extracellular] + (6Z,9Z)-octadecadienoylcarnitine [extracellular]
   Genes: SLC22A5 Closed in the default model.

3763. Transport of 6Z,9Z-Octadecadienoylcarnitine
   (6Z,9Z)-octadecadienoylcarnitine [extracellular] <-> (6Z,9Z)-octadecadienoylcarnitine [cytosol]

3764. Transport of L-Oleoylcarnitine
   Na+ [cytosol] + octadecenoylcarnitine(5) [cytosol] -> Na+ [extracellular] + octadecenoylcarnitine(5) [extracellular]
   Genes: SLC22A5 Closed in the default model.

3765. Transport of L-Oleoylcarnitine
   octadecenoylcarnitine(5) [extracellular] <-> octadecenoylcarnitine(5) [cytosol]

3766. Transport of O-Octadecanoyl-R-Carnitine
   Na+ [cytosol] + stearoylcarnitine [cytosol] -> Na+ [extracellular] + stearoylcarnitine [extracellular]
   Genes: SLC22A5 Closed in the default model.

3767. Transport of O-Octadecanoyl-R-Carnitine
   stearoylcarnitine [extracellular] <-> stearoylcarnitine [cytosol]

3768. Transport of Palmitoleoyl-Carnitine
   Na+ [cytosol] + palmitoleoyl-carnitine [cytosol] -> Na+ [extracellular] + palmitoleoyl-carnitine [extracellular]
   Genes: SLC22A5 Closed in the default model.

3769. Transport of Palmitoleoyl-Carnitine
   palmitoleoyl-carnitine [extracellular] <-> palmitoleoyl-carnitine [cytosol]

3770. Transport of Elaidic Carnitine, Sodium Symport, EC 3.1.1.4
   (9E)-octadecenoylcarnitine [cytosol] + Na+ [cytosol] -> Na+ [extracellular] + (9E)-octadecenoylcarnitine [extracellular] Closed in the default model.

3771. Transport of Elaidic Carnitine
   (9E)-octadecenoylcarnitine [extracellular] <-> (9E)-octadecenoylcarnitine [cytosol]

3772. Transport of Elaidic Carnitine by Diffusion
   (9E)-octadecenoylcarnitine [cytosol] -> (9E)-octadecenoylcarnitine [extracellular] Closed in the default model.

3773. Transport of Tetradecanoyl Carnitine, Sodium Symport, EC 3.1.1.4
   Na+ [cytosol] + tetradecenoylcarnitine(5) [cytosol] -> Na+ [extracellular] + tetradecenoylcarnitine(5) [extracellular] Closed in the default model.

3774. Transport of Tetradecanoyl Carnitine
   tetradecenoylcarnitine(5) [extracellular] <-> tetradecenoylcarnitine(5) [cytosol]

3775. Transport of 12-Hydroperoxyeicosa-5, 8, 10, 14-Tetraenoate, by FATP, EC 3.1.1.4
   12(S)-HPETE [cytosol] + ATP [cytosol] + H2O [cytosol] -> 12(S)-HPETE [extracellular] + ADP [cytosol] + H+ [cytosol] + Pi [cytosol]
   Evidence: PMID 9831619, 5555776, 23104810 Closed in the default model.

3776. Transport of 12-Hydroperoxyeicosa-5, 8, 10, 14-Tetraenoate, by Diffusion
   12(S)-HPETE [extracellular] -> 12(S)-HPETE [cytosol]
   Evidence: PMID 17494091, 17164132, 8593700

3777. Transport of 15(S)-HPETE, Active Transport, EC 3.1.1.4
   15(S)-HPETE [cytosol] + ATP [cytosol] + H2O [cytosol] -> ADP [cytosol] + H+ [cytosol] + Pi [cytosol] + 15(S)-HPETE [extracellular]
   Evidence: PMID 23104810 Closed in the default model.

3778. Transport of 15(S)-HPETE, Diffusion
   15(S)-HPETE [extracellular] -> 15(S)-HPETE [cytosol]
   Evidence: PMID 17494091, 17164132, 8593700

3779. Transport of 5-Amino-4-Oxopentanoate, Proton Symport, EC 3.1.1.4
   5-aminolevulinate [cytosol] + 2 H+ [cytosol] <-> 2 H+ [extracellular] + 5-aminolevulinate [extracellular]
   Evidence: PMID 11752223

3780. 5-Aminolevulinate Transport in via Proton Symport
   H+ [extracellular] + 5-aminolevulinate [extracellular] -> 5-aminolevulinate [cytosol] + H+ [cytosol]
   Evidence: PMID 21749716
   MetaNetX MNXR95061 Closed in the default model.

3781. Transport of 11, 12-EET, FATP
   11,12-EET [cytosol] + ATP [cytosol] + H2O [cytosol] -> ADP [cytosol] + H+ [cytosol] + Pi [cytosol] + 11,12-EET [extracellular]
   Evidence: PMID 23104810 Closed in the default model.

3782. Transport of 11, 12-EET, Diffusion
   11,12-EET [extracellular] -> 11,12-EET [cytosol]
   Evidence: PMID 17494091, 17164132, 8593700

3783. Transport of 14, 15-EET, Active Transport
   14,15-EET [cytosol] + ATP [cytosol] + H2O [cytosol] -> ADP [cytosol] + H+ [cytosol] + Pi [cytosol] + 14,15-EET [extracellular]
   Evidence: PMID 9831619, 5555776, 23104810 Closed in the default model.

3784. Transport of 14, 15-EET, Diffusion
   14,15-EET [extracellular] -> 14,15-EET [cytosol]
   Evidence: PMID 17494091, 17164132, 8593700

3785. Transport of 12S-HHT, FATP
   12(S)-HHT [cytosol] + ATP [cytosol] + H2O [cytosol] -> ADP [cytosol] + H+ [cytosol] + Pi [cytosol] + 12(S)-HHT [extracellular]
   Evidence: PMID 24653705, 9831619, 5555776, 23104810

3786. Transport of 12S-HHT by Diffusion
   12(S)-HHT [extracellular] -> 12(S)-HHT [cytosol]
   Evidence: PMID 17494091, 17164132, 8593700 Closed in the default model.

3787. Transport of 15-Hydroxy- (8Z, 11Z, 13E)-Eicosatrienoate, Active Transport
   15(S)-HETrE [cytosol] + ATP [cytosol] + H2O [cytosol] -> ADP [cytosol] + H+ [cytosol] + Pi [cytosol] + 15(S)-HETrE [extracellular]
   Evidence: PMID 24653705, 9831619, 5555776, 23104810 Closed in the default model.

3788. Transport of 15-Hydroxy- (8Z, 11Z, 13E)-Eicosatrienoate, Active
   ATP [cytosol] + H2O [cytosol] + 15(S)-HETrE [extracellular] -> 15(S)-HETrE [cytosol] + ADP [cytosol] + H+ [cytosol] + Pi [cytosol]
   Genes: SLC27A5 or SLC27A6 or SLC27A1 or SLC27A2 or SLC27A3 or SLC27A4
   Evidence: PMID 16868315, 17901542, 16357361, 17495600